Biomass and maintenance functions in an organism or community that the file does not name
Subsystem of iAF1260_mutant_delta_f6p_c (SergioPachonDotor/OptKnock-Threonine_Prod), a genome-scale metabolic model of an organism or community that the file does not name. It holds 3 reactions.
The model file names no subsystems; reactions are grouped by the subsystem or pathway that their identifiers have in BiGG, VMH, KEGG or MetaCyc, so a group may be only a fragment of its pathway.

1. ATP maintenance requirement (ATPM), EC 3.6.1.15, 3.6.1.3, 3.6.1.5
   ATP + H2O → ADP + H+ + Phosphate  (cytosol)

2. E. coli biomass objective function (iAF1260) - core - with 59.81 GAM estimate (BIOMASS_Ec_iAF1260_core_59p81M)
   0.000223 10-Formyltetrahydrofolate [cytosol] + 0.000223 2-Octaprenyl-6-hydroxyphenol [cytosol] + 0.5137 L-Alanine [cytosol] + 0.000223 S-Adenosyl-L-methionine [cytosol] + 0.2958 L-Arginine [cytosol] + 0.2411 L-Asparagine [cytosol] + 0.2411 L-Aspartate [cytosol] + 59.984 ATP [cytosol] + 0.004737 Calcium [cytosol] + 0.004737 Chloride [cytosol] + 0.000576 CoA [cytosol] + 0.003158 Co2+ [cytosol] + 0.1335 CTP [cytosol] + 0.003158 Copper [cytosol] + 0.09158 L-Cysteine [cytosol] + 0.02617 DATP [cytosol] + 0.02702 DCTP [cytosol] + 0.02702 DGTP [cytosol] + 0.02617 DTTP [cytosol] + 0.000223 FAD [cytosol] + 0.007106 Fe2+ [cytosol] + 0.007106 Iron (Fe3+) [cytosol] + 0.2632 L-Glutamine [cytosol] + 0.2632 L-Glutamate [cytosol] + 0.6126 Glycine [cytosol] + 0.2151 GTP [cytosol] + 54.462 H2O [cytosol] + 0.09474 L-Histidine [cytosol] + 0.2905 L-Isoleucine [cytosol] + 0.1776 Potassium [cytosol] + 0.01945 KDO(2)-lipid IV(A) [extracellular space] + 0.4505 L-Leucine [cytosol] + 0.3432 L-Lysine [cytosol] + 0.1537 L-Methionine [cytosol] + 0.007895 Magnesium [cytosol] + 0.000223 5,10-Methylenetetrahydrofolate [cytosol] + 0.003158 Manganese [cytosol] + 0.003158 Molybdate [cytosol] + 0.01389 Two disacharide linked murein units, pentapeptide crosslinked tetrapeptide (A2pm->D-ala) (middle of chain) [periplasm] + 0.001831 NAD+ [cytosol] + 0.000447 NADP+ [cytosol] + 0.011843 Ammonium [cytosol] + 0.02233 Phosphatidylethanolamine (dihexadecanoyl, n-C16:0) [cytosol] + 0.04148 Phosphatidylethanolamine (dihexadecanoyl, n-C16:0) [periplasm] + 0.02632 Phosphatidylethanolamine (dihexadec-9enoyl, n-C16:1) [cytosol] + 0.04889 Phosphatidylethanolamine (dihexadec-9enoyl, n-C16:1) [periplasm] + 0.1759 L-Phenylalanine [cytosol] + 0.000223 Protoheme [cytosol] + 0.2211 L-Proline [cytosol] + 0.000223 Pyridoxal 5'-phosphate [cytosol] + 0.000223 Riboflavin [cytosol] + 0.2158 L-Serine [cytosol] + 0.000223 Siroheme [cytosol] + 0.003948 Sulfate [cytosol] + 0.000223 5,6,7,8-Tetrahydrofolate [cytosol] + 0.000223 Thiamine diphosphate [cytosol] + 0.2537 L-Threonine [cytosol] + 0.05684 L-Tryptophan [cytosol] + 0.1379 L-Tyrosine [cytosol] + 5.5e-05 Undecaprenyl diphosphate [cytosol] + 0.1441 UTP [cytosol] + 0.4232 L-Valine [cytosol] + 0.003158 Zinc [cytosol] → 59.81 ADP [cytosol] + 59.81 H+ [cytosol] + 59.806 Phosphate [cytosol] + 0.7739 Diphosphate [cytosol]

3. Nucleoside-triphosphatase (ATP) (NTP1), EC 3.6.1.15, 3.6.1.3, 3.6.1.5
   ATP + H2O → ADP + H+ + Phosphate  (cytosol)